# Cardiolipin Biosynthesis CL(20:5(5Z,8Z,11Z,14Z,17Z)/18:4(6Z,9Z,12Z,15Z)/20:2(11Z,14Z)/14:0) (SMP0326908)

Organism: Mus musculus
Category: Metabolite Pathway / Metabolic

## Description
Cardiolipin (CL) is an important component of the inner mitochondrial membrane where it constitutes about 20% of the total lipid composition. It is essential for the optimal function of numerous enzymes that are involved in mitochondrial energy metabolism (Wikipedia). Cardiolipin biosynthesis occurs mainly in the mitochondria, but there also exists an alternative synthesis route for CDP-diacylglycerol that takes place in the endoplasmic reticulum. This second route may supplement this pathway. All membrane-localized enzymes are coloured dark green in the image. First, dihydroxyacetone phosphate (or glycerone phosphate) from glycolysis is used by the cytosolic enzyme glycerol-3-phosphate dehydrogenase [NAD(+)] to synthesize sn-glycerol 3-phosphate. Second, the mitochondrial outer membrane enzyme glycerol-3-phosphate acyltransferase esterifies an acyl-group to the sn-1 position of sn-glycerol 3-phosphate to form 1-acyl-sn-glycerol 3-phosphate (lysophosphatidic acid or LPA). Third, the enzyme 1-acyl-sn-glycerol-3-phosphate acyltransferase converts LPA into phosphatidic acid (PA or 1,2-diacyl-sn-glycerol 3-phosphate) by esterifying an acyl-group to the sn-2 position of the glycerol backbone. PA is then transferred to the inner mitochondrial membrane to continue cardiolipin synthesis. Fourth, magnesium-dependent phosphatidate cytidylyltransferase catalyzes the conversion of PA into CDP-diacylglycerol. Fifth, CDP-diacylglycerol--glycerol-3-phosphate 3-phosphatidyltransferase synthesizes phosphatidylglycerophosphate (PGP). Sixth, phosphatidylglycerophosphatase and protein-tyrosine phosphatase dephosphorylates PGP to form phosphatidylglycerol (PG). Last, cardiolipin synthase catalyzes the synthesis of cardiolipin by transferring a phosphatidyl group from a second CDP-diacylglycerol to PG. It requires a divalent metal cation cofactor.

## References
PMID 3027100, PMID 3755721, PMID 3015943, PMID 1721057, PMID 16682971, PMID 16141072